Marinobacter-adhaerens-HP15-LB (27410/course-materials): Lipopolysaccharide Biosynthesis / Recycling
Organism: Marinobacter adhaerens HP15
20 reactions and 20 genes.
The model file names no subsystems; reactions are grouped by the subsystem or pathway that their identifiers have in BiGG, VMH, KEGG or MetaCyc, so a group may be only a fragment of its pathway.

1. KDO(2)-lipid IV A transport via ABC system (periplasm to extracellular) (K2L4Aabctex)
   ATP [cytosol] + H2O [cytosol] + KDO(2)-lipid IV(A) [periplasm] => ADP [cytosol] + H+ [cytosol] + Phosphate [cytosol] + KDO(2)-lipid IV(A) [extracellular space]
   Genes: (lptG and lptA and lptB) or (lptG and lptF and lptA and lptB)

2. 3-deoxy -D-manno-octulosonic -acid 8-phosphate synthase (KDOPS), EC 2.5.1.55
   D-Arabinose 5-phosphate + H2O + Phosphoenolpyruvate => 3-Deoxy-D-manno-octulosonate 8-phosphate + Phosphate  (cytosol)
   Genes: kdsA

3. 3-deoxy-manno-octulosonate-8-phosphatase (KDOPP), EC 3.1.3.45
   H2O + 3-Deoxy-D-manno-octulosonate 8-phosphate => 3-Deoxy-D-manno-2-octulosonate + Phosphate  (cytosol)
   Genes: kdsC

4. 3-deoxy-manno-octulosonate cytidylyltransferase (KDOCT2), EC 2.7.7.38
   CTP + 3-Deoxy-D-manno-2-octulosonate => CMP-3-deoxy-D-manno-octulosonate + Diphosphate  (cytosol)
   Genes: kdsB

5. 3-deoxy-D-manno-octulosonic acid transferase (MOAT), EC 2.4.99.12
   CMP-3-deoxy-D-manno-octulosonate + 2,3,2'3'-Tetrakis(beta-hydroxymyristoyl)-D-glucosaminyl-1,6-beta-D-glucosamine 1,4'-bisphosphate => CMP + H+ + KDO-lipid IV(A)  (cytosol)
   Genes: waaA

6. 3-deoxy-D-manno-octulosonic acid transferase (MOAT2), EC 2.4.99.13
   CMP-3-deoxy-D-manno-octulosonate + KDO-lipid IV(A) => CMP + H+ + KDO(2)-lipid IV(A)  (cytosol)
   Genes: waaA

7. Endotoxin Synthesis (lauroyl transferase) (EDTXS1), EC 2.3.1.241
   Dodecanoyl-ACP (n-C12:0ACP) + KDO(2)-lipid IV(A) => Acyl carrier protein + KDO(2)-lipid IV(A) with laurate  (cytosol)
   Genes: lpxL or KQ249_RS01350

8. UDP-N-acetylglucosamine acyltransferase (UAGAAT), EC 2.3.1.129
   (R)-3-Hydroxytetradecanoyl-[acyl-carrier protein] + UDP-N-acetyl-D-glucosamine <=> Acyl carrier protein + UDP-3-O-(3-hydroxytetradecanoyl)-N-acetylglucosamine  (cytosol)
   Genes: lpxA or acpP or (lpxA and acpP)

9. UDP-3-O-acetylglucosamine deacetylase (UHGADA), EC 3.5.1.108
   H2O + UDP-3-O-(3-hydroxytetradecanoyl)-N-acetylglucosamine => Acetate + UDP-3-O-(3-hydroxytetradecanoyl)-D-glucosamine  (cytosol)
   Genes: lpxC

10. UDP-3-O-(3-hydroxymyristoyl)glucosamine acyltransferase (U23GAAT), EC 2.3.1.191
   (R)-3-Hydroxytetradecanoyl-[acyl-carrier protein] + UDP-3-O-(3-hydroxytetradecanoyl)-D-glucosamine => Acyl carrier protein + H+ + UDP-2,3-bis(3-hydroxytetradecanoyl)glucosamine  (cytosol)
   Genes: lpxD

11. Lipid A disaccaride synthase (LPADSS), EC 2.4.1.182
   2,3-Bis(3-hydroxytetradecanoyl)-beta-D-glucosaminyl 1-phosphate + UDP-2,3-bis(3-hydroxytetradecanoyl)glucosamine => H+ + Lipid A Disaccharide + UDP  (cytosol)
   Genes: lpxB

12. Tetraacyldisaccharide 4'kinase (TDSK), EC 2.7.1.130
   ATP + Lipid A Disaccharide => ADP + H+ + 2,3,2'3'-Tetrakis(beta-hydroxymyristoyl)-D-glucosaminyl-1,6-beta-D-glucosamine 1,4'-bisphosphate  (cytosol)
   Genes: lpxK

13. UDP-sugar hydrolase (USHD), EC 3.6.1.54
   H2O + UDP-2,3-bis(3-hydroxytetradecanoyl)glucosamine => 2 H+ + 2,3-Bis(3-hydroxytetradecanoyl)-beta-D-glucosaminyl 1-phosphate + UMP  (cytosol)
   Genes: KQ249_RS15100 or KQ249_RS02490

14. Endotoxin Synthesis (myristoyl transferase) (EDTXS2), EC 2.3.1.243
   KDO(2)-lipid IV(A) with laurate + Myristoyl-ACP (n-C14:0ACP) => Acyl carrier protein + KDO(2)-lipid (A)  (cytosol)

15. Lipid A transport via ABC system (periplasm) (LIPAabcpp)
   ATP [cytosol] + H2O [cytosol] + KDO(2)-lipid (A) [cytosol] => ADP [cytosol] + H+ [cytosol] + Phosphate [cytosol] + KDO(2)-lipid (A) [periplasm]
   Genes: KQ249_RS01840 or KQ249_RS08345

16. Lipid A transport via ABC system (periplasm to extracellular) (LIPAabctex)
   ATP [cytosol] + H2O [cytosol] + KDO(2)-lipid (A) [periplasm] => ADP [cytosol] + H+ [cytosol] + Phosphate [cytosol] + KDO(2)-lipid (A) [extracellular space]
   Genes: (lptG and lptA and lptB) or (lptG and lptF and lptA and lptB)

17. Endotoxin Synthesis (palmitoleoyl ACP) (EDTXS3)
   Cis-hexadec-9-enoyl-[acyl-carrier protein] (n-C16:1) + KDO(2)-lipid IV(A) => Acyl carrier protein + KDO(2)-lipid IV(A) with palmitoleoyl  (cytosol)
   Genes: lpxL

18. Endotoxin Synthesis (myristoyl transferase) (EDTXS4)
   KDO(2)-lipid IV(A) with palmitoleoyl + Myristoyl-ACP (n-C14:0ACP) => Acyl carrier protein + Cold adapted KDO(2)-lipid (A)  (cytosol)

19. Lipid (cold) A transport via ABC system (periplasm) (LIPACabcpp)
   ATP [cytosol] + H2O [cytosol] + Cold adapted KDO(2)-lipid (A) [cytosol] => ADP [cytosol] + H+ [cytosol] + Phosphate [cytosol] + Cold adapted KDO(2)-lipid (A) [periplasm]
   Genes: KQ249_RS01840 or KQ249_RS08345

20. Cold lipid A transport via ABC system (periplasm to extracellular) (CLIPAabctex)
   ATP [cytosol] + H2O [cytosol] + Cold adapted KDO(2)-lipid (A) [periplasm] => ADP [cytosol] + H+ [cytosol] + Phosphate [cytosol] + Cold adapted KDO(2)-lipid (A) [extracellular space]
   Genes: (lptG and lptA and lptB) or (lptG and lptF and lptA and lptB)